AGORA2 Escherichia coli DEC9C, a genome-scale metabolic model of Escherichia coli DEC9C: subsystems with one or two reactions

- (Hydroxymethylphenyl)succinyl-CoA + NAD+ <-> Benzoylsuccinyl-CoA + H+ + NADH in the cytosol. (3S)-3-Hydroxyacyl-CoA:NAD+ oxidoreductase, encoded by BD56_RS11300 or BD56_RS02550.
- 4-Methylmuconolactone <-> 3-Methylmuconolactone in the cytosol. 4-Carboxymethyl-4-methylbut-2-en-1,4-olide methylmutase, encoded by WP_001429559.1.
Subsystem: Toluene degradation

- 3-hydroxypropanoyl-CoA(4-) <-> H2O + acryloyl-CoA(4-) in the cytosol. 3-Hydroxypropionyl-CoA hydro-lyase, encoded by (BD56_RS11300 or BD56_RS02550) or (WP_001069467.1 or BD56_RS13930).
Subsystem: Carbon fixation pathways in prokaryotes

- 2-Aminobut-2-enoate + H2O <-> 2-Oxobutanoate + Ammonium in the cytosol. 2-Aminobut-2-enoate aminohydrolase (spontaneous), encoded by BD56_RS13530.
Subsystem: Glycine, serine and threonine metabolism

- Biuret + H2O <-> Allophanate + Ammonium in the cytosol. biuret amidohydrolase, encoded by BD56_RS00210 or WP_000114986.1.
- Biuret + H2O + H+ <-> CO2 + Ammonium + Urea in the cytosol. Biuret amidohydrolase, encoded by BD56_RS00210 or WP_000114986.1.
Subsystem: Atrazine degradation

- Benzamide [extracellular space] <-> Benzamide [periplasm]. Benzamide diffusion extracellular to periplasm, no gene assigned.
Subsystem: Transport, extracellular

- (3S)-Citryl-CoA <-> Acetyl-CoA + H+ + Oxaloacetate in the cytosol. (3S)-citryl-CoA oxaloacetate-lyase (acetyl-CoA-forming), encoded by BD56_RS18050 or WP_000478703.1.
Subsystem: C5-branched dibasic acid metabolism

- 2 Ferrocytochrome C + Hydrogen peroxide + 2 H+ -> 2 Ferricytochrome c + 2 H2O in the cytosol. Cytochrome c peroxidase (EC 1.11.1.5), encoded by WP_000784821.1.
- H2O + Diphosphate -> H+ + 2 phosphate in the cytosol. Inorganic Diphosphatase (EC 3.6.1.1), encoded by BD56_RS01225 or WP_000055075.1.
Subsystem: Oxidative phosphorylation

- 25(S)-trihydroxycoprostanoyl-CoA + NAD+ <-> 3a,7a-Dihydroxy-5b-24-oxocholestanoyl-CoA + H+ + NADH in the cytosol. 3alpha,7alpha,24-trihydroxy-5beta-cholestanoyl-CoA oxidoreductase (NAD), encoded by BD56_RS02550 or BD56_RS11300.
Subsystem: Steroid metabolism

- H2O + Isochorismate -> 2,3-Dihydro-2,3-dihydroxybenzoate + Pyruvate in the cytosol. isochorismatase (EC 3.3.2.1), encoded by BD56_RS20725.
- 2,3-Dihydro-2,3-dihydroxybenzoate + NAD+ <-> 2,3-Dihydroxybenzoate + H+ + NADH in the cytosol. 2,3-dihydro-2,3-dihydroxybenzoate dehydrogenase (EC 1.3.1.28), encoded by BD56_RS20720.
Subsystem: Biosynthesis of siderophore group nonribosomal peptides

- CDP-4-dehydro-3-6-dideoxy-D-glucose + H2O + NAD+ <-> CDP-4-dehydro-6-deoxy-D-glucose + H+ + NADH in the cytosol. CDP-4-dehydro-3,6-dideoxy-D-glucose:NAD+ 3-oxydoreductase, encoded by WP_000643329.1.
- CDP-4-dehydro-3-6-dideoxy-D-glucose + H2O + NADP+ <-> CDP-4-dehydro-6-deoxy-D-glucose + H+ + NADPH in the cytosol. CDP-4-dehydro-3,6-dideoxy-D-glucose:NADP+ 3-oxydoreductase, encoded by WP_000643329.1.
Subsystem: Polyketide sugar unit biosynthesis

- 2,3-Dimethylmalate <-> Propionate + Pyruvate in the cytosol. 2,3-Dimethylmalate pyruvate-lyase, encoded by WP_000639996.1.
- Methylitaconate <-> 2,3-Dimethylmaleate in the cytosol. Methylitaconate delta2-delta3-isomerase, encoded by WP_000151585.1.
Subsystem: Nicotine degradation

- FAD + H2O + trimethylamine -> FADH2 + H+ + Trimethylamine N-oxide in the cytosol. NADH:trimethylamine-N-oxide oxidoreductase, irreversible, encoded by BD56_RS18470 or BD56_RS13750.
- 2 H+ + NADH + Trimethylamine N-oxide -> H2O + NAD+ + trimethylamine in the cytosol. NADH:trimethylamine-N-oxide oxidorductase, irreversible, encoded by BD56_RS13750 or BD56_RS18470.
Subsystem: Primary amine metabolism

- 2-Oxoglutarate + Gibberellin A9 + O2 <-> CO2 + Gibberellin A4 + Succinate in the cytosol. (Gibberellin-9),2-oxoglutarate:oxygen oxidoreductase (3beta-hydroxylating), encoded by WP_000004042.1.
- 2-Oxoglutarate + Gibberellin 20 + O2 -> CO2 + Gibberellin 1 + Succinate in the cytosol. (Gibberellin-20),2-oxoglutarate:oxygen oxidoreductase (3beta-hydroxylating), encoded by WP_000004042.1.
Subsystem: Diterpenoid biosynthesis

- H2O + Lactulose -> D-Fructose + D-Galactose in the cytosol. B-galactosidase (Lactulose), encoded by 868177.3.374_12.peg.
Subsystem: Heparan sulfate degradation

- L-Glutamyl-tRNA(Glu) + H+ + NADPH -> L-Glutamate 1-semialdehyde + NADP+ + tRNA (Glu) in the cytosol. glutamyl-tRNA reductase (EC 1.2.1.70), no gene assigned.
- ATP + L-glutamate + tRNA (Glu) -> AMP + L-Glutamyl-tRNA(Glu) + Diphosphate in the cytosol. Glutamyl-tRNA synthetase (EC 6.1.1.17), encoded by BD56_RS10835.
Subsystem: tRNA Charging

- gibberellin A1(1-) + H2O -> GA2 + D-Galactose in the cytosol. Beta-Galactosidase (EC 3.2.1.23), encoded by BD56_RS22015.
Subsystem: Glycosphingolipid metabolism

- 5(S)-HPETE(1-) + 2 Reduced glutathione -> 5(S)-HETE + Oxidized glutathione + H2O in the cytosol. Glutathione Peroxidase (EC 1.11.1.9), encoded by BD56_RS14840 or WP_001154187.1.
Subsystem: Arachidonic acid metabolism

- L-cysteate(1-) + H+ -> CO2 + Taurine in the cytosol. 3-Sulfoalanine Carboxy-Lyase (EC 4.1.1.15, 4.1.1.29), encoded by WP_001295380.1 or WP_000978653.1.
- L-arginine + Taurine <-> Ornithine + Taurocyamine in the cytosol. L-arginine:taurine amidinotransferase, encoded by BD56_RS19320 or BD56_RS23770 or BD56_RS04365 or BD56_RS10485.
Subsystem: Taurine and hypotaurine metabolism

- Protein serine <-> [Protein]-D-serine in the cytosol. [Protein]-L-serine epimerase, encoded by BD56_RS04465 or WP_000201827.1.
- ATP + Protein histidine -> ADP + H+ + Protein N-pros-phosphohistidine in the cytosol. ATP:protein-L-histidine N(pi)-phosphotransferase, encoded by WP_000095707.1 or BD56_RS11515 or BD56_RS06545.
Subsystem: Histone phosphorylation

- cis-2-Methyl-5-isopropylhexa-2,5-dienal + H2O + NAD+ <-> cis-2-Methyl-5-isopropylhexa-2,5-dienoic acid + 2 H+ + NADH in the cytosol. cis-2-Methyl-5-isopropylhexa-2,5-dienal dehydrogenase, encoded by WP_000799956.1 or BD56_RS05255 or WP_001289165.1.
- H2O + NAD+ + trans-2-Methyl-5-isopropylhexa-2,5-dienal <-> 2 H+ + NADH + trans-2-Methyl-5-isopropylhexa-2,5-dienoic acid in the cytosol. trans-2-Methyl-5-isopropylhexa-2,5-dienal dehydrogenase, encoded by WP_000799956.1 or BD56_RS05255 or WP_001289165.1.
Subsystem: Limonene and pinene degradation

- 2-Methylnaphthalene + Fumarate -> Naphthyl-2-methyl-succinic acid in the cytosol. Spore photoproduct lyase (EC 4.1.99.-), encoded by WP_001076997.1.
Subsystem: Naphthalene degradation

- Ornithine <-> D-ornithinium(1+) in the cytosol. Ornithine racemase, encoded by BD56_RS02550 or BD56_RS11300.
Subsystem: D-Arginine and D-ornithine metabolism

- (Z)-Phenylacetaldehyde oxime <-> Benzyl cyanide + H2O in the cytosol. (Z)-phenylacetaldehyde-oxime hydro-lyase, encoded by WP_001147326.1 or BD56_RS02240.
Subsystem: Cyanoamino acid metabolism

- H2O + pantetheine -> cysteaminium + (R)-Pantothenate in the cytosol. (R)-Pantetheine Amidohydrolase (EC 3.5.1.92), encoded by BD56_RS14440 or WP_000368506.1.
- N-[(R)-pantothenoyl]-L-cysteinate + ATP <-> N-((R)-4-Phosphopantothenoyl)-L-cysteine + ADP + H+ in the cytosol. ATP:Pantothenate 4-Phosphotransferase (EC 2.7.1.33), encoded by BD56_RS02485.
Subsystem: CoA catabolism

- ATP + Lipoate <-> lipoyl-AMP(1-) + Diphosphate in the cytosol. RE1944 (EC 2.3.1.65), encoded by BD56_RS00515 or BD56_RS00510.
Subsystem: Lipoate metabolism

- H2O + Sedoheptulose 1,7-bisphosphate -> phosphate + Sedoheptulose 7-phosphate in the cytosol. Sedoheptulose 1,7-bisphosphate 1-phosphohydrolase, encoded by BD56_RS12965.
Subsystem: Carbon fixation in photosynthetic organisms

- S-Adenosyl-L-methionine + Phospholipid olefinic fatty acid <-> S-Adenosyl-L-homocysteine + H+ + Phospholipid methylene fatty acid in the cytosol. S-Adenosyl-L-methionine:unsaturated-phospholipid methyltransferase, encoded by BD56_RS02605.
Subsystem: Isoquinoline alkaloid biosynthesis

- ATP + H2O + Selenide -> AMP + phosphate + Selenophosphate in the cytosol. Selenophosphate Synthase (EC 2.7.9.3), encoded by BD56_RS14340 or (WP_001297658.1 or WP_000362869.1).
Subsystem: Selenoamino acid metabolism

- NAD+ + 5beta-cholestane-3alpha,7alpha,26-triol <-> H+ + NADH + 3alpha,7alpha-dihydroxy-5beta-cholestan-26-al in the cytosol. Alcohol Dehydrogenase Bile Acid Biosynthesis, encoded by BD56_RS01055 or BD56_RS16260 or WP_000737337.1 or WP_001345322.1 or BD56_RS03345 or WP_001345756.1.
Subsystem: Bile acid synthesis